AGORA 1.03 Odoribacter splanchnicus 1651/6, DSM 20712: Histidine metabolism
Organism: Odoribacter splanchnicus 1651/6, DSM 20712
15 reactions and 11 genes.

1. ATP phosphoribosyltransferase, EC 2.4.2.17
   ATP + 5-Phospho-alpha-D-ribose 1-diphosphate => Diphosphate + 1-(5-Phosphoribosyl)-ATP  (cytosol)
   Genes: 709991.5.peg.2242

2. phosphoribosyl-ATP pyrophosphatase, EC 3.6.1.31
   Water + 1-(5-Phosphoribosyl)-ATP => proton + Diphosphate + 1-(5-Phosphoribosyl)-AMP  (cytosol)
   Genes: 709991.5.peg.2235 and 709991.5.peg.2235

3. phosphoribosyl-AMP cyclohydrolase, EC 3.5.4.19
   Water + 1-(5-Phosphoribosyl)-AMP => 1-(5-Phosphoribosyl)-5-[(5-phosphoribosylamino)methylideneamino]imidazole-4-carboxamide  (cytosol)
   Genes: 709991.5.peg.2235 and 709991.5.peg.2235

4. 1-(5-phosphoribosyl)-5-[(5-phosphoribosylamino)methylideneamino)imidazole-4-carboxamide isomerase, EC 5.3.1.16
   1-(5-Phosphoribosyl)-5-[(5-phosphoribosylamino)methylideneamino]imidazole-4-carboxamide <=> 5-[(5-phospho-1-deoxyribulos-1-ylamino)methylideneamino]-1-(5-phosphoribosyl)imidazole-4-carboxamide  (cytosol)
   Genes: 709991.5.peg.2237

5. Imidazole-glycerol-3-phosphate synthase, EC 2.4.2.-, 4.1.3.-, 4.3.2.
   L-glutamine + 5-[(5-phospho-1-deoxyribulos-1-ylamino)methylideneamino]-1-(5-phosphoribosyl)imidazole-4-carboxamide => 5-Amino-1-(5-Phospho-D-ribosyl)imidazole-4-carboxamide + D-erythro-1-(Imidazol-4-yl)glycerol 3-phosphate + L-glutamate(1-) + proton  (cytosol)
   Genes: 709991.5.peg.2238

6. imidazoleglycerol-phosphate dehydratase, EC 4.2.1.19
   D-erythro-1-(Imidazol-4-yl)glycerol 3-phosphate => Water + 3-(Imidazol-4-yl)-2-oxopropyl phosphate  (cytosol)
   Genes: 709991.5.peg.2239

7. Histidinol-phosphate aminotransferase (EC 2.6.1.9)
   2-Oxoglutarate + L-Histidinol phosphate <=> L-glutamate(1-) + 3-(Imidazol-4-yl)-2-oxopropyl phosphate  (cytosol)
   Genes: 709991.5.peg.2240

8. histidinol-phosphatase, EC 3.1.3.15
   Water + L-Histidinol phosphate => L-Histidinol + hydrogenphosphate  (cytosol)
   Genes: 709991.5.peg.2239

9. histidinol dehydrogenase, EC 1.1.1.23
   Water + L-Histidinol + 2 Nicotinamide adenine dinucleotide => 3 proton + L-histidine + 2 Nicotinamide adenine dinucleotide - reduced  (cytosol)
   Genes: 709991.5.peg.2241

10. Histidase
   L-histidine => Ammonium + Urocanate  (cytosol)
   Genes: 709991.5.peg.1986

11. Urocanase, EC 4.2.1.49
   Water + Urocanate => 4-Imidazolone-5-propanoate  (cytosol)
   Genes: 709991.5.peg.405

12. Imidazolonepropionase, EC 3.5.2, 3.5.2.7
   4-Imidazolone-5-propanoate + Water => N-Formimidoyl-L-glutamate + proton  (cytosol)
   Genes: 709991.5.peg.754

13. L-histidinol:NAD+ oxidoreductase
   L-Histidinol + Nicotinamide adenine dinucleotide <=> proton + L-Histidinal + Nicotinamide adenine dinucleotide - reduced  (cytosol)
   Genes: 709991.5.peg.2241

14. L-histidinal:NAD+ oxidoreductase
   Water + L-Histidinal + Nicotinamide adenine dinucleotide => 2 proton + L-histidine + Nicotinamide adenine dinucleotide - reduced  (cytosol)
   Genes: 709991.5.peg.2241

15. iad[c] amidohydrolase
   Water + Indole-3-acetamide => indole-3-acetate + Ammonium  (cytosol)
   Genes: 709991.5.peg.452

Genes: 709991.5.peg.2242, 709991.5.peg.1986, 709991.5.peg.2241, 709991.5.peg.2239, 709991.5.peg.2240, 709991.5.peg.2238, 709991.5.peg.452, 709991.5.peg.754, 709991.5.peg.2235, 709991.5.peg.2237, 709991.5.peg.405